Prevotella buccalis UMB0536 16933 8 22 1 (ModelSEED/AGORA2_models): Valine, leucine, and isoleucine metabolism
Organism: Hoylesella buccalis
3 reactions and 1 gene.
The model file names no subsystems; reactions are grouped by the subsystem or pathway that their identifiers have in BiGG, VMH, KEGG or MetaCyc, so a group may be only a fragment of its pathway.

1. Isoleucine Transaminase (ILETA), EC 2.6.1.42
   2-Oxoglutarate + L-isoleucine <-> 3-methyl-2-oxopentanoate + L-glutamate  (cytoplasm)
   Genes: CJ231_RS06695
   Rhea 24804; KEGG R02199; MetaNetX MNXR96228

2. Leucine Transaminase (LEUTA), EC 2.6.1.42, 2.6.1.6, 2.6.1.67
   2-Oxoglutarate + L-leucine <-> 4-methyl-2-oxopentanoate + L-glutamate  (cytoplasm)
   Genes: CJ231_RS06695
   Rhea 18324; KEGG R01090; MetaNetX MNXR96229

3. Valine Transaminase (VALTA), EC 2.6.1.42, 2.6.1.6
   2-Oxoglutarate + L-valine <-> 3-methyl-2-oxobutanoate + L-glutamate  (cytoplasm)
   Genes: CJ231_RS06695
   KEGG R01214; MetaNetX MNXR96230